Metabolic pathways - Endozoicomonas sp. GU-1 (part 3 of 7)
KEGG pathway eng01100
Organism: Endozoicomonas sp. GU-1 (Prokaryotes > Bacteria > other Gammaproteobacteria > Endozoicomonas)
Derived from the reference map by orthology, which does not show that the pathway is active here.
Only part of this genome's gene assignments is listed here.

[Phosphatidylethanolamine (PE) biosynthesis, PA => PS => PE (module M00093, complete in this genome)]
2) CDP-diacylglycerol <=> Phosphatidylserine. CDP-diacylglycerol + L-Serine <=> CMP + Phosphatidylserine (R01800, EC 2.7.8.8). Catalysed by CDP-diacylglycerol---serine O-phosphatidyltransferase: pssA (O2T12_01590).
3) Phosphatidylserine <=> Phosphatidylethanolamine. Phosphatidylserine <=> Phosphatidylethanolamine + CO2 (R02055, EC 4.1.1.65). Catalysed by phosphatidylserine decarboxylase: asd (O2T12_01135).

[Arginine biosynthesis, ornithine => arginine (module M00844, complete in this genome)]
1) Carbamoyl phosphate + L-Ornithine <=> L-Citrulline. Carbamoyl phosphate + L-Ornithine <=> Orthophosphate + L-Citrulline (R01398, EC 2.1.3.3). Catalysed by ornithine carbamoyltransferase: argF (O2T12_19680).
2) L-Citrulline + L-Aspartate <=> N-(L-Arginino)succinate. ATP + L-Citrulline + L-Aspartate <=> AMP + Diphosphate + N-(L-Arginino)succinate (R01954, EC 6.3.4.5). Catalysed by argininosuccinate synthase: O2T12_17855.
3) N-(L-Arginino)succinate <=> L-Arginine + Fumarate. N-(L-Arginino)succinate <=> Fumarate + L-Arginine (R01086, EC 4.3.2.1). Catalysed by argininosuccinate lyase: argH (O2T12_23160).

[Dimethylsulfoniopropionate (DMSP) degradation, cleavage pathway, DMSP => acetyl-CoA (module M00991, complete in this genome)]
1) S,S-Dimethyl-beta-propiothetin <=> Dimethyl sulfide + 3-Hydroxypropanoate. S,S-Dimethyl-beta-propiothetin + H2O <=> Dimethyl sulfide + 3-Hydroxypropanoate (R13452). Catalysed by DMSP lyase: O2T12_06265.
2) 3-Hydroxypropanoate <=> 3-Oxopropanoate. Reaction R13457.
3) 3-Oxopropanoate <=> Acetyl-CoA. 3-Oxopropanoate + CoA + NAD+ <=> Acetyl-CoA + CO2 + NADH + H+ (R00705, EC 1.2.1.18, 1.2.1.27). Catalysed by malonate-semialdehyde dehydrogenase (acetylating) / methylmalonate-semialdehyde dehydrogenase: O2T12_21335, O2T12_21595. Alternatively: 3-Oxopropanoate + CoA + NADP+ <=> Acetyl-CoA + CO2 + NADPH + H+ (R00706, EC 1.2.1.18). Catalysed by malonate-semialdehyde dehydrogenase (acetylating) / methylmalonate-semialdehyde dehydrogenase: O2T12_21335, O2T12_21595.

[UDP-QuiNAc biosynthesis, UDP-GlcNAc => UDP-QuiNAc (module M01009, complete in this genome)]
1) UDP-N-acetyl-alpha-D-glucosamine <=> UDP-2-acetamido-4-dehydro-2,6-dideoxyglucose. UDP-N-acetyl-alpha-D-glucosamine <=> UDP-2-acetamido-4-dehydro-2,6-dideoxyglucose + H2O (R10266, EC 4.2.1.135). Catalysed by UDP-N-acetylglucosamine 4,6-dehydratase: O2T12_14780.
2) UDP-2-acetamido-4-dehydro-2,6-dideoxyglucose <=> UDP-2-acetamido-2,6-dideoxy-alpha-D-glucose. UDP-2-acetamido-4-dehydro-2,6-dideoxyglucose + NADPH + H+ <=> UDP-2-acetamido-2,6-dideoxy-alpha-D-glucose + NADP+ (R12556, EC 1.1.1.426). Catalysed by UDP-N-acetyl-alpha-D-quinovosamine dehydrogenase: O2T12_14790. Alternatively: UDP-2-acetamido-4-dehydro-2,6-dideoxyglucose + NADH + H+ <=> UDP-2-acetamido-2,6-dideoxy-alpha-D-glucose + NAD+ (R12760, EC 1.1.1.426). Catalysed by UDP-N-acetyl-alpha-D-quinovosamine dehydrogenase: O2T12_14790.

[GDP-Man biosynthesis, Fru-6P => GDP-Man (module M01000, complete in this genome)]
1) D-Fructose 6-phosphate <=> D-Mannose 6-phosphate. D-Mannose 6-phosphate <=> D-Fructose 6-phosphate (R00772, EC 5.3.1.8). Catalysed by mannose-1-phosphate guanylyltransferase / mannose-6-phosphate isomerase: O2T12_25130.
2) D-Mannose 6-phosphate <=> D-Mannose 1-phosphate (R01818, EC 5.4.2.8). Catalysed by phosphomannomutase: O2T12_05815, O2T12_25170.
3) D-Mannose 1-phosphate <=> GDP-mannose. GTP + D-Mannose 1-phosphate <=> Diphosphate + GDP-mannose (R00885, EC 2.7.7.13). Catalysed by mannose-1-phosphate guanylyltransferase: O2T12_14755; mannose-1-phosphate guanylyltransferase / mannose-6-phosphate isomerase: O2T12_25130.

[Cysteine biosynthesis, serine => cysteine (module M00021, complete in this genome)]
1) L-Serine <=> O-Acetyl-L-serine. L-Serine + Acetyl-CoA <=> O-Acetyl-L-serine + CoA (R00586, EC 2.3.1.30). Catalysed by serine O-acetyltransferase: cysE (O2T12_10775).
2) O-Acetyl-L-serine + Hydrogen sulfide <=> L-Cysteine. O-Acetyl-L-serine + Hydrogen sulfide <=> L-Cysteine + Acetate (R00897, EC 2.5.1.47). Catalysed by cysteine synthase: O2T12_03930, cysK (O2T12_18030).

[Glutathione biosynthesis, glutamate => glutathione (module M00118, complete in this genome)]
1) L-Glutamate <=> gamma-L-Glutamyl-L-cysteine. ATP + L-Glutamate + L-Cysteine <=> ADP + Orthophosphate + gamma-L-Glutamyl-L-cysteine (R00894, EC 6.3.2.2). Catalysed by glutamate---cysteine ligase: O2T12_23275.
2) gamma-L-Glutamyl-L-cysteine <=> Glutathione. ATP + gamma-L-Glutamyl-L-cysteine + Glycine <=> ADP + Orthophosphate + Glutathione (R00497, EC 6.3.2.3). Catalysed by glutathione synthase: gshB (O2T12_22745).

[Glycogen degradation, glycogen => glucose-6P (module M00855, complete in this genome)]
1) Starch <=> D-Glucose 1-phosphate. Starch + Orthophosphate <=> Amylose + D-Glucose 1-phosphate (R02111, EC 2.4.1.1). Catalysed by glycogen phosphorylase: O2T12_03390, O2T12_06770; 4-alpha-glucanotransferase: malQ (O2T12_03455), malQ (O2T12_06740); pullulanase: pulA (O2T12_06730).
2) D-Glucose 1-phosphate <=> D-Glucose 6-phosphate (R08639, EC 5.4.2.2). Catalysed by phosphoglucomutase: pgm (O2T12_19300).

[Proline degradation, proline => glutamate (module M00970, complete in this genome)]
1) L-Proline <=> (S)-1-Pyrroline-5-carboxylate. L-Proline + Quinone <=> (S)-1-Pyrroline-5-carboxylate + Hydroquinone (R01253, EC 1.5.5.2). Catalysed by RHH-type transcriptional regulator, proline utilization regulon repressor / proline dehydrogenase / delta 1-pyrroline-5-carboxylate dehydrogenase: putA (O2T12_03940).
2) (S)-1-Pyrroline-5-carboxylate <=> L-Glutamate 5-semialdehyde. L-Glutamate 5-semialdehyde <=> (S)-1-Pyrroline-5-carboxylate + H2O (R03314). Non-enzymatic.
3) L-Glutamate 5-semialdehyde <=> L-Glutamate. L-Glutamate 5-semialdehyde + NADP+ + H2O <=> L-Glutamate + NADPH + H+ (R13148, EC 1.2.1.88). Catalysed by RHH-type transcriptional regulator, proline utilization regulon repressor / proline dehydrogenase / delta 1-pyrroline-5-carboxylate dehydrogenase: putA.

[Heme biosynthesis, plants and bacteria, glutamate => heme (module M00121, partly present)]
1) L-Glutamate <=> L-Glutamyl-tRNA(Glu). tRNA(Glu) + L-Glutamate + ATP <=> L-Glutamyl-tRNA(Glu) + Diphosphate + AMP (R05578, EC 6.1.1.17). Catalysed by glutamyl-tRNA synthetase: gltX (O2T12_19930).
2) L-Glutamyl-tRNA(Glu) <=> (S)-4-Amino-5-oxopentanoate. Reaction R04109 (hemA), as in step 1 of module M00846.
3) (S)-4-Amino-5-oxopentanoate <=> 5-Aminolevulinate. Reaction R02272 (hemL), as in step 2 of module M00846.
4) 5-Aminolevulinate <=> Porphobilinogen. Reaction R00036 (hemB), as in step 3 of module M00846.
5) Porphobilinogen <=> Hydroxymethylbilane. Reaction R00084 (hemC), as in step 4 of module M00846.
6) Hydroxymethylbilane <=> Uroporphyrinogen III. Reaction R03165 (O2T12_23185), as in step 5 of module M00846.
7) Uroporphyrinogen III <=> Coproporphyrinogen III. Reaction R03197.
8) Coproporphyrinogen III <=> Protoporphyrinogen IX. Coproporphyrinogen III + Oxygen <=> Protoporphyrinogen IX + 2 CO2 + 2 H2O (R03220, EC 1.3.3.3). Catalysed by coproporphyrinogen III oxidase: hemF (O2T12_00930). Alternatively: Coproporphyrinogen III + 2 S-Adenosyl-L-methionine <=> Protoporphyrinogen IX + 2 CO2 + 2 L-Methionine + 2 5'-Deoxyadenosine (R06895, EC 1.3.98.3). Catalysed by oxygen-independent coproporphyrinogen III oxidase: hemN (O2T12_18385).
9) Protoporphyrinogen IX <=> Protoporphyrin. Protoporphyrinogen IX + 3 Quinone <=> Protoporphyrin + 3 Hydroquinone (R09489, EC 1.3.5.3). Catalysed by menaquinone-dependent protoporphyrinogen oxidase: hemG (O2T12_16515). Alternatively: Protoporphyrinogen IX + 3 Acceptor <=> Protoporphyrin + 3 Reduced acceptor (R12605, EC 1.3.99.-). Catalysed by protoporphyrinogen IX oxidase: hemJ (O2T12_20750).
10) Protoporphyrin <=> Heme. Protoporphyrin + Fe2+ <=> Heme + 2 H+ (R00310, EC 4.98.1.1). Catalysed by protoporphyrin/coproporphyrin ferrochelatase: hemH (O2T12_08030).

[Reductive citrate cycle (Arnon-Buchanan cycle) (module M00173, partly present)]
1) Acetyl-CoA <=> Pyruvate. Reaction R01196 (nifJ), as in the alternative to steps 1-3 of module M00307. Alternatively: Reaction R10866 (nifJ), as in the alternative to steps 1-3 of module M00307.
2) Pyruvate <=> Phosphoenolpyruvate. ATP + Pyruvate + H2O <=> AMP + Phosphoenolpyruvate + Orthophosphate (R00199, EC 2.7.9.2). Catalysed by pyruvate, water dikinase: ppsA (O2T12_13925).
3) Phosphoenolpyruvate <=> Oxaloacetate. Orthophosphate + Oxaloacetate <=> H2O + Phosphoenolpyruvate + CO2 (R00345, EC 4.1.1.31). Catalysed by phosphoenolpyruvate carboxylase: ppc (O2T12_20435).
4) Oxaloacetate <=> (S)-Malate. Reaction R00342 (O2T12_05345), as in step 8 of module M00982.
5) (S)-Malate <=> Fumarate. Reaction R01082 (O2T12_16145), as in step 7 of module M00982.
6) Fumarate <=> Succinate. Reaction R02164 (sdhA, O2T12_16850, sdhC, sdhD, frdA, O2T12_07785, O2T12_07790, O2T12_07795), as in step 6 of module M00982.
7) Succinate <=> Succinyl-CoA. ATP + Succinate + CoA <=> ADP + Orthophosphate + Succinyl-CoA (R00405, EC 6.2.1.5). Catalysed by succinyl-CoA synthetase alpha subunit: sucD (O2T12_16825); succinyl-CoA synthetase beta subunit: sucC (O2T12_16830).
8) Succinyl-CoA <=> 2-Oxoglutarate. Reaction R01197.
9) 2-Oxoglutarate <=> Isocitrate. Reaction R00267 (icd), as in step 3 of module M00010.
10) Isocitrate <=> cis-Aconitate. Reaction R01900 (acnB), as in step 2 of module M00010.
11) cis-Aconitate <=> Citrate. Reaction R01325 (acnB), as in step 2 of module M00010.
12) Citrate <=> (3S)-Citryl-CoA. Reaction R01322.
13) (3S)-Citryl-CoA <=> Oxaloacetate + Acetyl-CoA. Reaction R00354.

[Reductive pentose phosphate cycle (Calvin cycle) (module M00165, partly present)]
1) CO2 + D-Ribulose 1,5-bisphosphate <=> 3-Phospho-D-glycerate. Reaction R00024.
2) 3-Phospho-D-glycerate <=> 3-Phospho-D-glyceroyl phosphate. Reaction R01512 (O2T12_23495), as in step 7 of module M00001.
3) 3-Phospho-D-glyceroyl phosphate <=> D-Glyceraldehyde 3-phosphate. Reaction R01061 (gap), as in step 6 of module M00001.
4) D-Glyceraldehyde 3-phosphate <=> Glycerone phosphate. Reaction R01015 (tpiA), as in step 5 of module M00001.
5) D-Glyceraldehyde 3-phosphate + Glycerone phosphate <=> D-Fructose 1,6-bisphosphate. Reaction R01068 (fbaA), as in step 4 of module M00001.
6) D-Fructose 1,6-bisphosphate <=> D-Fructose 6-phosphate. Reaction R00762 (glpX), as in step 8 of module M00003.
7) D-Fructose 6-phosphate + D-Glyceraldehyde 3-phosphate <=> D-Erythrose 4-phosphate + D-Xylulose 5-phosphate (R01067, EC 2.2.1.1). Catalysed by transketolase: tkt (O2T12_23420).
8) D-Erythrose 4-phosphate + Glycerone phosphate <=> Sedoheptulose 1,7-bisphosphate. Sedoheptulose 1,7-bisphosphate <=> Glycerone phosphate + D-Erythrose 4-phosphate (R01829, EC 4.1.2.13). Catalysed by fructose-bisphosphate aldolase, class II: fbaA.
9) From the product of step 7: D-Erythrose 4-phosphate + D-Fructose 6-phosphate <=> Sedoheptulose 7-phosphate + D-Glyceraldehyde 3-phosphate. Sedoheptulose 7-phosphate + D-Glyceraldehyde 3-phosphate <=> D-Erythrose 4-phosphate + D-Fructose 6-phosphate (R08575, EC 2.2.1.2). Catalysed by transaldolase: tal (O2T12_03035).
10) From the product of step 8: Sedoheptulose 1,7-bisphosphate <=> Sedoheptulose 7-phosphate. Reaction R01845.
11) Sedoheptulose 7-phosphate + D-Glyceraldehyde 3-phosphate <=> D-Ribose 5-phosphate + D-Xylulose 5-phosphate (R01641, EC 2.2.1.1). Catalysed by transketolase: tkt.
12) D-Ribose 5-phosphate <=> D-Ribulose 5-phosphate. Reaction R01056.
13) From the product of step 11: D-Xylulose 5-phosphate <=> D-Ribulose 5-phosphate. D-Ribulose 5-phosphate <=> D-Xylulose 5-phosphate (R01529, EC 5.1.3.1). Catalysed by ribulose-phosphate 3-epimerase: rpe (O2T12_06045).
14) D-Ribulose 5-phosphate <=> D-Ribulose 1,5-bisphosphate. Reaction R01523.

[Tetrahydrofolate biosynthesis, GTP => THF (module M00126, partly present)]
1) GTP <=> Formamidopyrimidine nucleoside triphosphate. GTP + H2O <=> Formamidopyrimidine nucleoside triphosphate (R00428, EC 3.5.4.16). Catalysed by GTP cyclohydrolase IA: folE (O2T12_21500).
2) Formamidopyrimidine nucleoside triphosphate <=> 2,5-Diaminopyrimidine nucleoside triphosphate. Formamidopyrimidine nucleoside triphosphate + H2O <=> 2,5-Diaminopyrimidine nucleoside triphosphate + Formate (R05046, EC 3.5.4.16). Catalysed by GTP cyclohydrolase IA: folE.
3) 2,5-Diaminopyrimidine nucleoside triphosphate <=> 2,5-Diamino-6-(5'-triphosphoryl-3',4'-trihydroxy-2'-oxopentyl)-amino-4-oxopyrimidine (R05048, EC 3.5.4.16). Catalysed by GTP cyclohydrolase IA: folE.
4) 2,5-Diamino-6-(5'-triphosphoryl-3',4'-trihydroxy-2'-oxopentyl)-amino-4-oxopyrimidine <=> 7,8-Dihydroneopterin 3'-triphosphate. 7,8-Dihydroneopterin 3'-triphosphate + H2O <=> 2,5-Diamino-6-(5'-triphosphoryl-3',4'-trihydroxy-2'-oxopentyl)-amino-4-oxopyrimidine (R04639, EC 3.5.4.16). Catalysed by GTP cyclohydrolase IA: folE.
5) 7,8-Dihydroneopterin 3'-triphosphate <=> Dihydroneopterin phosphate. Reaction R04638.
6) Dihydroneopterin phosphate <=> 7,8-Dihydroneopterin. Reaction R04621.
7) 7,8-Dihydroneopterin <=> 6-(Hydroxymethyl)-7,8-dihydropterin. 7,8-Dihydroneopterin <=> Glycolaldehyde + 6-(Hydroxymethyl)-7,8-dihydropterin (R03504, EC 4.1.2.25). Catalysed by 7,8-dihydroneopterin aldolase/epimerase/oxygenase: folB (O2T12_03910).
8) 6-(Hydroxymethyl)-7,8-dihydropterin <=> 6-Hydroxymethyl-7,8-dihydropterin diphosphate. ATP + 6-(Hydroxymethyl)-7,8-dihydropterin <=> AMP + 6-Hydroxymethyl-7,8-dihydropterin diphosphate (R03503, EC 2.7.6.3). Catalysed by 2-amino-4-hydroxy-6-hydroxymethyldihydropteridine diphosphokinase: folK (O2T12_02750), O2T12_03915.
9) From the product of step 7: 6-(Hydroxymethyl)-7,8-dihydropterin <=> Dihydropteroate. Reaction R03066.
10) From the product of step 8: 6-Hydroxymethyl-7,8-dihydropterin diphosphate <=> Dihydropteroate. Reaction R03067.
11) Dihydropteroate <=> Dihydrofolate. ATP + Dihydropteroate + L-Glutamate <=> ADP + Orthophosphate + Dihydrofolate (R02237, EC 6.3.2.12, 6.3.2.17). Catalysed by dihydrofolate synthase / folylpolyglutamate synthase: folC (O2T12_14930).
12) Dihydrofolate <=> Tetrahydrofolate. Tetrahydrofolate + NAD+ <=> Dihydrofolate + NADH + H+ (R00936, EC 1.5.1.3). Catalysed by dihydrofolate reductase: O2T12_04705. Alternatively: Tetrahydrofolate + NADP+ <=> Dihydrofolate + NADPH + H+ (R00939, EC 1.5.1.3). Catalysed by dihydrofolate reductase: O2T12_04705.

[Histidine biosynthesis, PRPP => histidine (module M00026, partly present)]
1) 5-Phospho-alpha-D-ribose 1-diphosphate <=> 1-(5-Phospho-D-ribosyl)-ATP. 1-(5-Phospho-D-ribosyl)-ATP + Diphosphate <=> ATP + 5-Phospho-alpha-D-ribose 1-diphosphate (R01071, EC 2.4.2.17). Catalysed by ATP phosphoribosyltransferase: hisG (O2T12_21615).
2) 1-(5-Phospho-D-ribosyl)-ATP <=> Phosphoribosyl-AMP. 1-(5-Phospho-D-ribosyl)-ATP + H2O <=> Phosphoribosyl-AMP + Diphosphate (R04035, EC 3.6.1.31). Catalysed by phosphoribosyl-ATP pyrophosphohydrolase: O2T12_07525.
3) Phosphoribosyl-AMP <=> 5-(5-Phospho-D-ribosylaminoformimino)-1-(5-phosphoribosyl)-imidazole-4-carboxamide. Phosphoribosyl-AMP + H2O <=> 5-(5-Phospho-D-ribosylaminoformimino)-1-(5-phosphoribosyl)-imidazole-4-carboxamide (R04037, EC 3.5.4.19). Catalysed by phosphoribosyl-AMP cyclohydrolase: hisI (O2T12_07520).
4) 5-(5-Phospho-D-ribosylaminoformimino)-1-(5-phosphoribosyl)-imidazole-4-carboxamide <=> N-(5'-Phospho-D-1'-ribulosylformimino)-5-amino-1-(5''-phospho-D-ribosyl)-4-imidazolecarboxamide (R04640, EC 5.3.1.16). Catalysed by phosphoribosylformimino-5-aminoimidazole carboxamide ribotide isomerase: hisA (O2T12_24200).
5) N-(5'-Phospho-D-1'-ribulosylformimino)-5-amino-1-(5''-phospho-D-ribosyl)-4-imidazolecarboxamide <=> D-erythro-1-(Imidazol-4-yl)glycerol 3-phosphate. N-(5'-Phospho-D-1'-ribulosylformimino)-5-amino-1-(5''-phospho-D-ribosyl)-4-imidazolecarboxamide + L-Glutamine <=> D-erythro-1-(Imidazol-4-yl)glycerol 3-phosphate + 1-(5'-Phosphoribosyl)-5-amino-4-imidazolecarboxamide + L-Glutamate (R04558, EC 4.3.2.10). Catalysed by imidazole glycerol-phosphate synthase subunit HisF: hisF (O2T12_24190).
6) D-erythro-1-(Imidazol-4-yl)glycerol 3-phosphate <=> 3-(Imidazol-4-yl)-2-oxopropyl phosphate. D-erythro-1-(Imidazol-4-yl)glycerol 3-phosphate <=> 3-(Imidazol-4-yl)-2-oxopropyl phosphate + H2O (R03457, EC 4.2.1.19). Catalysed by imidazoleglycerol-phosphate dehydratase: hisB (O2T12_24210).
7) 3-(Imidazol-4-yl)-2-oxopropyl phosphate <=> L-Histidinol phosphate. L-Histidinol phosphate + 2-Oxoglutarate <=> 3-(Imidazol-4-yl)-2-oxopropyl phosphate + L-Glutamate (R03243, EC 2.6.1.9). Catalysed by histidinol-phosphate aminotransferase: O2T12_03065, hisC (O2T12_11310).
8) L-Histidinol phosphate <=> L-Histidinol. Reaction R03013.
9) L-Histidinol <=> L-Histidinal. L-Histidinol + NAD+ <=> L-Histidinal + NADH + H+ (R03012, EC 1.1.1.23). Catalysed by histidinol dehydrogenase: hisD (O2T12_21610).
10) L-Histidinal <=> L-Histidine. L-Histidinal + H2O + NAD+ <=> L-Histidine + NADH + H+ (R01163, EC 1.1.1.23). Catalysed by histidinol dehydrogenase: hisD.

[Leucine degradation, leucine => acetoacetate + acetyl-CoA (module M00036, partly present)]
1) L-Leucine <=> 4-Methyl-2-oxopentanoate. L-Leucine + 2-Oxoglutarate <=> 4-Methyl-2-oxopentanoate + L-Glutamate (R01090, EC 2.6.1.42). Catalysed by branched-chain amino acid aminotransferase: O2T12_23090.
2) 4-Methyl-2-oxopentanoate + Enzyme N6-(lipoyl)lysine => [Dihydrolipoyllysine-residue (2-methylpropanoyl)transferase] S-(3-methylbutanoyl)dihydrolipoyllysine. 4-Methyl-2-oxopentanoate + Thiamin diphosphate <=> 3-Methyl-1-hydroxybutyl-ThPP + CO2 (R07601, EC 1.2.4.4). Catalysed by 2-oxoisovalerate dehydrogenase E1 component subunit alpha: pdhA (O2T12_25575); 2-oxoisovalerate dehydrogenase E1 component subunit beta: O2T12_25570. Then: 3-Methyl-1-hydroxybutyl-ThPP + Enzyme N6-(lipoyl)lysine <=> [Dihydrolipoyllysine-residue (2-methylpropanoyl)transferase] S-(3-methylbutanoyl)dihydrolipoyllysine + Thiamin diphosphate (R07602, EC 1.2.4.4). Catalysed by 2-oxoisovalerate dehydrogenase E1 component subunit alpha: pdhA; 2-oxoisovalerate dehydrogenase E1 component subunit beta: O2T12_25570.
3) [Dihydrolipoyllysine-residue (2-methylpropanoyl)transferase] S-(3-methylbutanoyl)dihydrolipoyllysine <=> 3-Methylbutanoyl-CoA + Enzyme N6-(dihydrolipoyl)lysine. 3-Methylbutanoyl-CoA + Enzyme N6-(dihydrolipoyl)lysine <=> CoA + [Dihydrolipoyllysine-residue (2-methylpropanoyl)transferase] S-(3-methylbutanoyl)dihydrolipoyllysine (R04097, EC 2.3.1.168). Catalysed by 2-oxoisovalerate dehydrogenase E2 component (dihydrolipoyl transacylase): O2T12_25565.
4) Enzyme N6-(dihydrolipoyl)lysine <=> Enzyme N6-(lipoyl)lysine. Reaction R07618 (lpdA), as in step 4 of module M00307.
5) From the product of step 3: 3-Methylbutanoyl-CoA <=> 3-Methylcrotonyl-CoA. 3-Methylbutanoyl-CoA + FAD <=> 3-Methylcrotonyl-CoA + FADH2 (R04095, EC 1.3.8.4, 1.3.8.7). Catalysed by acyl-CoA dehydrogenase: O2T12_04120; isovaleryl-CoA dehydrogenase: O2T12_19520.
6) 3-Methylcrotonyl-CoA <=> 3-Methylglutaconyl-CoA. ATP + 3-Methylcrotonyl-CoA + HCO3- <=> ADP + Orthophosphate + 3-Methylglutaconyl-CoA (R04138, EC 6.4.1.4). Catalysed by 3-methylcrotonyl-CoA carboxylase alpha subunit: O2T12_19535.
7) 3-Methylglutaconyl-CoA <=> (S)-3-Hydroxy-3-methylglutaryl-CoA. (S)-3-Hydroxy-3-methylglutaryl-CoA <=> 3-Methylglutaconyl-CoA + H2O (R02085, EC 4.2.1.18). Catalysed by methylglutaconyl-CoA hydratase: O2T12_19530.
8) (S)-3-Hydroxy-3-methylglutaryl-CoA <=> Acetoacetate. (S)-3-Hydroxy-3-methylglutaryl-CoA <=> Acetyl-CoA + Acetoacetate (R01360, EC 4.1.3.4). Catalysed by hydroxymethylglutaryl-CoA lyase: O2T12_19540.

[KDO2-lipid A biosynthesis, Raetz pathway, LpxL-LpxM type (module M00060, partly present)]
1) UDP-N-acetyl-alpha-D-glucosamine <=> UDP-3-O-(3-hydroxytetradecanoyl)-N-acetylglucosamine. (3R)-3-Hydroxytetradecanoyl-[acyl-carrier protein] + UDP-N-acetyl-alpha-D-glucosamine <=> Acyl-carrier protein + UDP-3-O-(3-hydroxytetradecanoyl)-N-acetylglucosamine (R04567, EC 2.3.1.129). Catalysed by UDP-N-acetylglucosamine acyltransferase: lpxA (O2T12_12140).
2) UDP-3-O-(3-hydroxytetradecanoyl)-N-acetylglucosamine <=> UDP-3-O-(3-hydroxytetradecanoyl)-D-glucosamine. UDP-3-O-(3-hydroxytetradecanoyl)-N-acetylglucosamine + H2O <=> UDP-3-O-(3-hydroxytetradecanoyl)-D-glucosamine + Acetate (R04587, EC 3.5.1.108). Catalysed by UDP-3-O-[3-hydroxymyristoyl] N-acetylglucosamine deacetylase: lpxC (O2T12_18045).
3) UDP-3-O-(3-hydroxytetradecanoyl)-D-glucosamine <=> UDP-2,3-bis(3-hydroxytetradecanoyl)glucosamine. UDP-3-O-(3-hydroxytetradecanoyl)-D-glucosamine + (3R)-3-Hydroxytetradecanoyl-[acyl-carrier protein] <=> UDP-2,3-bis(3-hydroxytetradecanoyl)glucosamine + Acyl-carrier protein (R04550, EC 2.3.1.191). Catalysed by UDP-3-O-[3-hydroxymyristoyl] glucosamine N-acyltransferase: lpxD (O2T12_12130).
4) UDP-2,3-bis(3-hydroxytetradecanoyl)glucosamine <=> Lipid X. UDP-2,3-bis(3-hydroxytetradecanoyl)glucosamine + H2O <=> UMP + Lipid X (R04549, EC 3.6.1.54). Catalysed by UDP-2,3-diacylglucosamine hydrolase: O2T12_11535.
5) UDP-2,3-bis(3-hydroxytetradecanoyl)glucosamine + Lipid X <=> Lipid A disaccharide. UDP-2,3-bis(3-hydroxytetradecanoyl)glucosamine + Lipid X <=> UDP + Lipid A disaccharide (R04606, EC 2.4.1.182). Catalysed by lipid-A-disaccharide synthase: lpxB (O2T12_12145).
6) Lipid A disaccharide <=> 2,3,2'3'-Tetrakis(3-hydroxytetradecanoyl)-D-glucosaminyl-1,6-beta-D-glucosamine 1,4'-bisphosphate. ATP + Lipid A disaccharide <=> ADP + 2,3,2'3'-Tetrakis(3-hydroxytetradecanoyl)-D-glucosaminyl-1,6-beta-D-glucosamine 1,4'-bisphosphate (R04657, EC 2.7.1.130). Catalysed by tetraacyldisaccharide 4'-kinase: lpxK (O2T12_09565).
7) 2,3,2'3'-Tetrakis(3-hydroxytetradecanoyl)-D-glucosaminyl-1,6-beta-D-glucosamine 1,4'-bisphosphate <=> 3-Deoxy-D-manno-octulosonyl-lipid IV(A). 2,3,2'3'-Tetrakis(3-hydroxytetradecanoyl)-D-glucosaminyl-1,6-beta-D-glucosamine 1,4'-bisphosphate + CMP-3-deoxy-D-manno-octulosonate <=> 3-Deoxy-D-manno-octulosonyl-lipid IV(A) + CMP (R04658, EC 2.4.99.12). Catalysed by 3-deoxy-D-manno-octulosonic-acid transferase: waaA (O2T12_19010).
8) 3-Deoxy-D-manno-octulosonyl-lipid IV(A) <=> KDO2-lipid IVA. 3-Deoxy-D-manno-octulosonyl-lipid IV(A) + CMP-3-deoxy-D-manno-octulosonate <=> KDO2-lipid IVA + CMP (R05074, EC 2.4.99.13). Catalysed by 3-deoxy-D-manno-octulosonic-acid transferase: waaA.
9) KDO2-lipid IVA <=> Lauroyl-KDO2-lipid IV(A). Dodecanoyl-[acyl-carrier protein] + KDO2-lipid IVA <=> Lauroyl-KDO2-lipid IV(A) + Acyl-carrier protein (R05146, EC 2.3.1.241). Catalysed by Kdo2-lipid IVA lauroyltransferase/acyltransferase: lpxL (O2T12_09170), O2T12_23070.
10) Lauroyl-KDO2-lipid IV(A) <=> KDO2-lipid A. Reaction R05075.

[Ubiquinone biosynthesis, prokaryotes, chorismate (+ polyprenyl-PP) => ubiquinol (module M00117, partly present)]
1) Chorismate <=> 4-Hydroxybenzoate. 4-Hydroxybenzoate + Pyruvate <=> Chorismate (R01302, EC 4.1.3.40). Catalysed by chorismate lyase: O2T12_25515.
2) 4-Hydroxybenzoate + all-trans-Polyprenyl diphosphate <=> 4-Hydroxy-3-polyprenylbenzoate. all-trans-Polyprenyl diphosphate + 4-Hydroxybenzoate <=> 4-Hydroxy-3-polyprenylbenzoate + Diphosphate (R05000, EC 2.5.1.39). Catalysed by 4-hydroxybenzoate polyprenyltransferase: ubiA (O2T12_25530).
3) 4-Hydroxy-3-polyprenylbenzoate <=> 2-Polyprenylphenol. 2-Polyprenylphenol + CO2 <=> 4-Hydroxy-3-polyprenylbenzoate (R04985, EC 4.1.1.98). Catalysed by flavin prenyltransferase: O2T12_06345.
4) 2-Polyprenylphenol <=> 2-Polyprenyl-6-hydroxyphenol. 2-Polyprenylphenol + NADPH + H+ + Oxygen <=> 2-Polyprenyl-6-hydroxyphenol + NADP+ + H2O (R08768, EC 1.14.13.240). Catalysed by 2-polyprenylphenol 6-hydroxylase: O2T12_05290.
5) 2-Polyprenyl-6-hydroxyphenol <=> 2-Polyprenyl-6-methoxyphenol. 2-Polyprenyl-6-hydroxyphenol + S-Adenosyl-L-methionine <=> 2-Polyprenyl-6-methoxyphenol + S-Adenosyl-L-homocysteine (R08769, EC 2.1.1.222). Catalysed by 2-polyprenyl-6-hydroxyphenyl methylase / 3-demethylubiquinone-9 3-methyltransferase: ubiG (O2T12_11270).
6) 2-Polyprenyl-6-methoxyphenol <=> 2-Methoxy-6-all-trans-polyprenyl-1,4-benzoquinol. 2-Polyprenyl-6-methoxyphenol + Oxygen <=> 2-Methoxy-6-all-trans-polyprenyl-1,4-benzoquinol + H2O (R12658, EC 1.14.13.-). Catalysed by 2-octaprenyl-6-methoxyphenol hydroxylase: ubiH (O2T12_05285).
7) 2-Methoxy-6-all-trans-polyprenyl-1,4-benzoquinol <=> 5-Methoxy-2-methyl-3-(all-trans-polyprenyl)benzene-1,4-diol. S-Adenosyl-L-methionine + 2-Methoxy-6-all-trans-polyprenyl-1,4-benzoquinol <=> S-Adenosyl-L-homocysteine + 5-Methoxy-2-methyl-3-(all-trans-polyprenyl)benzene-1,4-diol (R09737, EC 2.1.1.201). Catalysed by demethylmenaquinone methyltransferase / 2-methoxy-6-polyprenyl-1,4-benzoquinol methylase: ubiE (O2T12_07505).
8) 5-Methoxy-2-methyl-3-(all-trans-polyprenyl)benzene-1,4-diol <=> 3-Demethylubiquinol. 5-Methoxy-2-methyl-3-(all-trans-polyprenyl)benzene-1,4-diol + Reduced acceptor + Oxygen <=> 3-Demethylubiquinol + Acceptor + H2O (R12067, EC 1.14.99.60). Catalysed by 3-demethoxyubiquinol 3-hydroxylase: O2T12_00385.
9) 3-Demethylubiquinol <=> Ubiquinol. S-Adenosyl-L-methionine + 3-Demethylubiquinol <=> S-Adenosyl-L-homocysteine + Ubiquinol (R12657, EC 2.1.1.64). Catalysed by 2-polyprenyl-6-hydroxyphenyl methylase / 3-demethylubiquinone-9 3-methyltransferase: ubiG.

[Lysine biosynthesis, succinyl-DAP pathway, aspartate => lysine (module M00016, partly present)]
1) L-Aspartate <=> 4-Phospho-L-aspartate. Reaction R00480 (O2T12_15075), as in step 1 of module M00018.
2) 4-Phospho-L-aspartate <=> L-Aspartate 4-semialdehyde. Reaction R02291 (O2T12_15970, asd), as in step 2 of module M00018.
3) L-Aspartate 4-semialdehyde <=> (2S,4S)-4-Hydroxy-2,3,4,5-tetrahydrodipicolinate. L-Aspartate 4-semialdehyde + Pyruvate <=> (2S,4S)-4-Hydroxy-2,3,4,5-tetrahydrodipicolinate + H2O (R10147, EC 4.3.3.7). Catalysed by 4-hydroxy-tetrahydrodipicolinate synthase: dapA (O2T12_17545).
4) (2S,4S)-4-Hydroxy-2,3,4,5-tetrahydrodipicolinate <=> 2,3,4,5-Tetrahydrodipicolinate. 2,3,4,5-Tetrahydrodipicolinate + NAD+ + H2O <=> (2S,4S)-4-Hydroxy-2,3,4,5-tetrahydrodipicolinate + NADH + H+ (R04198, EC 1.17.1.8). Catalysed by 4-hydroxy-tetrahydrodipicolinate reductase: dapB (O2T12_20290). Alternatively: 2,3,4,5-Tetrahydrodipicolinate + NADP+ + H2O <=> (2S,4S)-4-Hydroxy-2,3,4,5-tetrahydrodipicolinate + NADPH + H+ (R04199, EC 1.17.1.8). Catalysed by 4-hydroxy-tetrahydrodipicolinate reductase: dapB.
5) 2,3,4,5-Tetrahydrodipicolinate <=> N-Succinyl-2-L-amino-6-oxoheptanedioate. Succinyl-CoA + 2,3,4,5-Tetrahydrodipicolinate + H2O <=> CoA + N-Succinyl-2-L-amino-6-oxoheptanedioate (R04365, EC 2.3.1.117). Catalysed by 2,3,4,5-tetrahydropyridine-2,6-dicarboxylate N-succinyltransferase: dapD (O2T12_08585).
6) N-Succinyl-2-L-amino-6-oxoheptanedioate <=> N-Succinyl-LL-2,6-diaminoheptanedioate. Reaction R04475.
7) N-Succinyl-LL-2,6-diaminoheptanedioate <=> LL-2,6-Diaminoheptanedioate. N-Succinyl-LL-2,6-diaminoheptanedioate + H2O <=> Succinate + LL-2,6-Diaminoheptanedioate (R02734, EC 3.5.1.18). Catalysed by succinyl-diaminopimelate desuccinylase: dapE (O2T12_05665).
8) LL-2,6-Diaminoheptanedioate <=> meso-2,6-Diaminoheptanedioate (R02735, EC 5.1.1.7). Catalysed by diaminopimelate epimerase: dapF (O2T12_21945).
9) meso-2,6-Diaminoheptanedioate <=> L-Lysine. meso-2,6-Diaminoheptanedioate <=> L-Lysine + CO2 (R00451, EC 4.1.1.20). Catalysed by diaminopimelate decarboxylase: lysA (O2T12_21940), O2T12_23150.

[Methionine biosynthesis, aspartate => homoserine => methionine (module M00017, partly present)]
1) L-Aspartate <=> 4-Phospho-L-aspartate. Reaction R00480 (O2T12_15075), as in step 1 of module M00018.
2) 4-Phospho-L-aspartate <=> L-Aspartate 4-semialdehyde. Reaction R02291 (O2T12_15970, asd), as in step 2 of module M00018.
3) L-Aspartate 4-semialdehyde <=> L-Homoserine. Reaction R01773 (O2T12_11045), as in step 3 of module M00018. Alternatively: Reaction R01775 (O2T12_11045), as in step 3 of module M00018.
4) L-Homoserine <=> O-Succinyl-L-homoserine. Succinyl-CoA + L-Homoserine <=> CoA + O-Succinyl-L-homoserine (R01777, EC 2.3.1.46). Catalysed by homoserine O-acetyltransferase/O-succinyltransferase: O2T12_18035, O2T12_23235.
5) O-Succinyl-L-homoserine <=> L-Cystathionine. Reaction R03260.
6) From the product of step 3: L-Homoserine <=> O-Phospho-L-homoserine. Reaction R01771 (thrH, O2T12_00530), as in step 4 of module M00018.
7) O-Phospho-L-homoserine <=> L-Cystathionine. Reaction R13363.
8) L-Cystathionine <=> L-Homocysteine. L-Cystathionine + H2O <=> L-Homocysteine + Ammonia + Pyruvate (R01286, EC 4.4.1.13). Catalysed by cysteine-S-conjugate beta-lyase: O2T12_18795.
9) L-Homocysteine <=> L-Methionine. 5-Methyltetrahydrofolate + L-Homocysteine <=> Tetrahydrofolate + L-Methionine (R00946, EC 2.1.1.13). Catalysed by 5-methyltetrahydrofolate--homocysteine methyltransferase: metH (O2T12_12370). Alternatively: 5-Methyltetrahydropteroyltri-L-glutamate + L-Homocysteine <=> Tetrahydropteroyltri-L-glutamate + L-Methionine (R04405, EC 2.1.1.14). Catalysed by 5-methyltetrahydropteroyltriglutamate--homocysteine methyltransferase: metE (O2T12_20680).

[Menaquinone biosynthesis, chorismate (+ polyprenyl-PP) => menaquinol (module M00116, partly present)]
1) Chorismate <=> Isochorismate (R01717, EC 5.4.4.2). Catalysed by menaquinone-specific isochorismate synthase: O2T12_16645.
2) Isochorismate <=> 2-Succinyl-5-enolpyruvyl-6-hydroxy-3-cyclohexene-1-carboxylate. Isochorismate + 2-Oxoglutarate <=> 2-Succinyl-5-enolpyruvyl-6-hydroxy-3-cyclohexene-1-carboxylate + CO2 (R08165, EC 2.2.1.9). Catalysed by 2-succinyl-5-enolpyruvyl-6-hydroxy-3-cyclohexene-1-carboxylate synthase: menD (O2T12_16635).
3) 2-Succinyl-5-enolpyruvyl-6-hydroxy-3-cyclohexene-1-carboxylate <=> (1R,6R)-6-Hydroxy-2-succinylcyclohexa-2,4-diene-1-carboxylate. 2-Succinyl-5-enolpyruvyl-6-hydroxy-3-cyclohexene-1-carboxylate <=> (1R,6R)-6-Hydroxy-2-succinylcyclohexa-2,4-diene-1-carboxylate + Pyruvate (R08166, EC 4.2.99.20). Catalysed by 2-succinyl-6-hydroxy-2,4-cyclohexadiene-1-carboxylate synthase: menH (O2T12_16630).
4) (1R,6R)-6-Hydroxy-2-succinylcyclohexa-2,4-diene-1-carboxylate <=> 2-Succinylbenzoate. 2-Succinylbenzoate + H2O <=> (1R,6R)-6-Hydroxy-2-succinylcyclohexa-2,4-diene-1-carboxylate (R04031, EC 4.2.1.113). Catalysed by o-succinylbenzoate synthase: menC (O2T12_16620).
5) 2-Succinylbenzoate <=> 2-Succinylbenzoyl-CoA. Reaction R04030.
6) 2-Succinylbenzoyl-CoA <=> 1,4-Dihydroxy-2-naphthoyl-CoA. 2-Succinylbenzoyl-CoA <=> 1,4-Dihydroxy-2-naphthoyl-CoA + H2O (R07263, EC 4.1.3.36). Catalysed by naphthoate synthase: menB (O2T12_16625).
7) 1,4-Dihydroxy-2-naphthoyl-CoA <=> 1,4-Dihydroxy-2-naphthoate. 1,4-Dihydroxy-2-naphthoyl-CoA + H2O <=> 1,4-Dihydroxy-2-naphthoate + CoA (R07262, EC 3.1.2.28). Catalysed by 1,4-dihydroxy-2-naphthoyl-CoA hydrolase: O2T12_03040.
